A KEGG organism pathway
Organism: Ruminococcus sp. FMB-CY1 (Prokaryotes > Bacteria > Clostridia > Ruminococcus)
Derived from the reference map by orthology, which does not show that the pathway is active here.
Only part of this genome's gene assignments is listed here.

Reaction sequence 1 (genes listed for only part of it)
1) D-Glucose 1-phosphate <=> CDP-glucose. CTP + D-Glucose 1-phosphate <=> Diphosphate + CDP-glucose (R00956, EC 2.7.7.33). Catalysed by glucose-1-phosphate cytidylyltransferase: rfbF (LCN94_00600).
2) CDP-glucose => CDP-4-dehydro-6-deoxy-D-glucose. CDP-glucose <=> CDP-4-dehydro-6-deoxy-D-glucose + H2O (R02426, EC 4.2.1.45). Catalysed by CDP-glucose 4,6-dehydratase: rfbG (LCN94_00595).
3) CDP-4-dehydro-6-deoxy-D-glucose => CDP-4-dehydro-3,6-dideoxy-D-glucose. Reaction R03391 or R03392.
4) CDP-4-dehydro-3,6-dideoxy-D-glucose => CDP-abequose. Reaction R08711.

Further reactions
dTDP-4-oxo-6-deoxy-D-glucose <=> dTDP-4-dehydro-beta-L-rhamnose (R06514, EC 5.1.3.13). Catalysed by dTDP-4-dehydrorhamnose 3,5-epimerase: rfbC (LCN94_00585).
D-Glucose 1-phosphate <=> UDP-glucose. UTP + D-Glucose 1-phosphate <=> Diphosphate + UDP-glucose (R00289, EC 2.7.7.9). Catalysed by UTP--glucose-1-phosphate uridylyltransferase: galU (LCN94_06695).
N-Acetyl-alpha-D-glucosamine 1-phosphate => UDP-N-acetyl-alpha-D-glucosamine. UTP + N-Acetyl-alpha-D-glucosamine 1-phosphate <=> Diphosphate + UDP-N-acetyl-alpha-D-glucosamine (R00416, EC 2.7.7.23). Catalysed by bifunctional UDP-N-acetylglucosamine pyrophosphorylase / glucosamine-1-phosphate N-acetyltransferase: LCN94_10830.

Name of this pathway: O-Antigen nucleotide sugar biosynthesis - Ruminococcus sp. FMB-CY1
KEGG pathway ruc00541
Class: Metabolism > Glycan biosynthesis and metabolism
